One subsystem of Lactobacillus farciminis KCTC 3681 = DSM 20184 (Tjmoutinho/Lactobacillus), a genome-scale metabolic model of Companilactobacillus farciminis KCTC 3681 = DSM 20184: 6 reactions and 1 gene.
The model file names no subsystems; reactions are grouped by the subsystem or pathway that their identifiers have in BiGG, VMH, KEGG or MetaCyc, so a group may be only a fragment of its pathway.

1. hydroxycinnamoyl-CoA:anthocyanidin 3,5-diglucoside 5-O-glucoside-6'''-O-hydroxycinnamoyltransferase, EC 2.3.1.153
   4-Coumaroyl-CoA + Pelargonin <=> CoA + Pelargonidin 3-O-beta-D-glucoside 5-O-(6-coumaroyl-beta-D-glucoside)  (cytosol)
   Genes: 936140_._5_._peg_._317

2. hydroxycinnamoyl-CoA:anthocyanidin 3,5-diglucoside 5-O-glucoside-6'''-O-hydroxycinnamoyltransferase, EC 2.3.1.153
   Caffeoyl-CoA + Cyanin <=> CoA + Cyanidin 3-glucoside 5-caffeoylglucoside  (cytosol)
   Genes: 936140_._5_._peg_._317

3. hydroxycinnamoyl-CoA:anthocyanidin 3,5-diglucoside 5-O-glucoside-6'''-O-hydroxycinnamoyltransferase, EC 2.3.1.153
   Caffeoyl-CoA + Delphin <=> CoA + Delphinidin 3-glucoside 5-caffoyl-glucoside  (cytosol)
   Genes: 936140_._5_._peg_._317

4. hydroxycinnamoyl-CoA:anthocyanidin 3,5-diglucoside 5-O-glucoside-6'''-O-hydroxycinnamoyltransferase, EC 2.3.1.153
   4-Coumaroyl-CoA + Delphin <=> CoA + Delphinidin 3-O-beta-D-glucoside 5-O-(6-coumaroyl-beta-D-glucoside)  (cytosol)
   Genes: 936140_._5_._peg_._317

5. hydroxycinnamoyl-CoA:anthocyanidin 3,5-diglucoside 5-O-glucoside-6'''-O-hydroxycinnamoyltransferase, EC 2.3.1.153
   Caffeoyl-CoA + Pelargonin <=> CoA + Pelargonidin 3-glucoside 5-caffeoylglucoside  (cytosol)
   Genes: 936140_._5_._peg_._317

6. hydroxycinnamoyl-CoA:anthocyanidin 3,5-diglucoside 5-O-glucoside-6'''-O-hydroxycinnamoyltransferase, EC 2.3.1.153
   4-Coumaroyl-CoA + Cyanin <=> CoA + Cyanidin 3-O-beta-D-glucoside 5-O-(6-coumaroyl-beta-D-glucoside)  (cytosol)
   Genes: 936140_._5_._peg_._317

Subsystem: Anthocyanin biosynthesis